Pathway: Metabolic pathways - Lentibacillus sp. CBA3610 (part 2 of 4)
KEGG pathway lex01100
Organism: Lentibacillus sp. CBA3610 (Prokaryotes > Bacteria > Bacilli > Lentibacillus)
Projected from a reference pathway through KEGG orthologs, so not all of it need apply to this organism.
Only part of this genome's gene assignments is listed here.

beta-Oxidation (module M00087, partly present)
Step 5: Tetradecanoyl-CoA <=> trans-Tetradec-2-enoyl-CoA. Tetradecanoyl-CoA + FAD <=> trans-Tetradec-2-enoyl-CoA + FADH2 (R03990, EC 1.3.8.7). Catalysed by acyl-CoA dehydrogenase: Len3610_00555.
Step 6: trans-Tetradec-2-enoyl-CoA <=> (S)-3-Hydroxytetradecanoyl-CoA. (S)-3-Hydroxytetradecanoyl-CoA <=> trans-Tetradec-2-enoyl-CoA + H2O (R04740, EC 4.2.1.17). Catalysed by enoyl-CoA hydratase: Len3610_08410.
Step 7: (S)-3-Hydroxytetradecanoyl-CoA <=> 3-Oxotetradecanoyl-CoA. Reaction R04739.
Step 8: 3-Oxotetradecanoyl-CoA <=> Lauroyl-CoA + Acetyl-CoA. Lauroyl-CoA + Acetyl-CoA <=> CoA + 3-Oxotetradecanoyl-CoA (R03858, EC 2.3.1.16). Catalysed by acetyl-CoA acyltransferase: Len3610_09715, Len3610_17900.
Step 9: Lauroyl-CoA <=> 2-trans-Dodecenoyl-CoA. Lauroyl-CoA + FAD <=> 2-trans-Dodecenoyl-CoA + FADH2 (R03857, EC 1.3.8.7). Catalysed by acyl-CoA dehydrogenase: Len3610_00555.
Step 10: 2-trans-Dodecenoyl-CoA <=> (S)-3-Hydroxydodecanoyl-CoA. (S)-3-Hydroxydodecanoyl-CoA <=> 2-trans-Dodecenoyl-CoA + H2O (R04170, EC 4.2.1.17). Catalysed by enoyl-CoA hydratase: Len3610_08410.
Step 11: (S)-3-Hydroxydodecanoyl-CoA <=> 3-Oxododecanoyl-CoA. Reaction R04741.
Step 12: 3-Oxododecanoyl-CoA <=> Decanoyl-CoA + Acetyl-CoA. Decanoyl-CoA + Acetyl-CoA <=> CoA + 3-Oxododecanoyl-CoA (R04742, EC 2.3.1.16). Catalysed by acetyl-CoA acyltransferase: Len3610_09715, Len3610_17900.
Step 13: Decanoyl-CoA <=> trans-Dec-2-enoyl-CoA. Decanoyl-CoA + FAD <=> trans-Dec-2-enoyl-CoA + FADH2 (R04754, EC 1.3.8.7). Catalysed by acyl-CoA dehydrogenase: Len3610_00555.
Step 14: trans-Dec-2-enoyl-CoA <=> (S)-Hydroxydecanoyl-CoA. (S)-Hydroxydecanoyl-CoA <=> trans-Dec-2-enoyl-CoA + H2O (R04744, EC 4.2.1.17). Catalysed by enoyl-CoA hydratase: Len3610_08410.
Step 15: (S)-Hydroxydecanoyl-CoA <=> 3-Oxodecanoyl-CoA. Reaction R04743.
Step 16: 3-Oxodecanoyl-CoA <=> Octanoyl-CoA + Acetyl-CoA. Octanoyl-CoA + Acetyl-CoA <=> CoA + 3-Oxodecanoyl-CoA (R03778, EC 2.3.1.16). Catalysed by acetyl-CoA acyltransferase: Len3610_09715, Len3610_17900.
Step 17: Octanoyl-CoA <=> trans-Oct-2-enoyl-CoA. Octanoyl-CoA + FAD <=> trans-Oct-2-enoyl-CoA + FADH2 (R03777, EC 1.3.8.7). Catalysed by acyl-CoA dehydrogenase: Len3610_00555.
Step 18: trans-Oct-2-enoyl-CoA <=> (S)-3-Hydroxyoctanoyl-CoA. (S)-3-Hydroxyoctanoyl-CoA <=> trans-Oct-2-enoyl-CoA + H2O (R04746, EC 4.2.1.17). Catalysed by enoyl-CoA hydratase: Len3610_08410.
Step 19: (S)-3-Hydroxyoctanoyl-CoA <=> 3-Oxooctanoyl-CoA. Reaction R04745.
Step 20: 3-Oxooctanoyl-CoA <=> Hexanoyl-CoA + Acetyl-CoA. Hexanoyl-CoA + Acetyl-CoA <=> CoA + 3-Oxooctanoyl-CoA (R04747, EC 2.3.1.16). Catalysed by acetyl-CoA acyltransferase: Len3610_09715, Len3610_17900.
Step 21: Hexanoyl-CoA <=> trans-Hex-2-enoyl-CoA. Hexanoyl-CoA + FAD <=> trans-Hex-2-enoyl-CoA + FADH2 (R04751, EC 1.3.8.1, 1.3.8.7). Catalysed by butyryl-CoA dehydrogenase: Len3610_13705; acyl-CoA dehydrogenase: Len3610_00555.
Step 22: trans-Hex-2-enoyl-CoA <=> (S)-Hydroxyhexanoyl-CoA. Reaction R04749.
Step 23: (S)-Hydroxyhexanoyl-CoA <=> 3-Oxohexanoyl-CoA. Reaction R04748.
Step 24: 3-Oxohexanoyl-CoA <=> Butanoyl-CoA + Acetyl-CoA. Acetyl-CoA + Butanoyl-CoA <=> CoA + 3-Oxohexanoyl-CoA (R01177, EC 2.3.1.16). Catalysed by acetyl-CoA acyltransferase: Len3610_09715, Len3610_17900.
Step 25: Butanoyl-CoA <=> Crotonoyl-CoA. Butanoyl-CoA + FAD <=> FADH2 + Crotonoyl-CoA (R01175, EC 1.3.8.1, 1.3.8.7). Catalysed by butyryl-CoA dehydrogenase: Len3610_13705; acyl-CoA dehydrogenase: Len3610_00555.
Step 26: Crotonoyl-CoA <=> (S)-3-Hydroxybutanoyl-CoA. (S)-3-Hydroxybutanoyl-CoA <=> Crotonoyl-CoA + H2O (R03026, EC 4.2.1.17). Catalysed by enoyl-CoA hydratase: Len3610_08410.
Step 27: (S)-3-Hydroxybutanoyl-CoA <=> Acetoacetyl-CoA. Reaction R01975.
Step 28: Acetoacetyl-CoA <=> Acetyl-CoA. 2 Acetyl-CoA <=> CoA + Acetoacetyl-CoA (R00238, EC 2.3.1.16). Catalysed by acetyl-CoA acyltransferase: Len3610_09715, Len3610_17900.

Reductive pentose phosphate cycle (Calvin cycle) (module M00165, partly present)
Step 1: CO2 + D-Ribulose 1,5-bisphosphate <=> 3-Phospho-D-glycerate. Reaction R00024.
Step 2: 3-Phospho-D-glycerate <=> 3-Phospho-D-glyceroyl phosphate. Reaction R01512.
Step 3: 3-Phospho-D-glyceroyl phosphate <=> D-Glyceraldehyde 3-phosphate. D-Glyceraldehyde 3-phosphate + Orthophosphate + NAD+ <=> 3-Phospho-D-glyceroyl phosphate + NADH + H+ (R01061, EC 1.2.1.59). Catalysed by glyceraldehyde-3-phosphate dehydrogenase (NAD(P)+) (phosphorylating): Len3610_08620. Alternatively: D-Glyceraldehyde 3-phosphate + Orthophosphate + NADP+ <=> 3-Phospho-D-glyceroyl phosphate + NADPH + H+ (R01063, EC 1.2.1.59). Catalysed by glyceraldehyde-3-phosphate dehydrogenase (NAD(P)+) (phosphorylating): Len3610_08620.
Step 4: D-Glyceraldehyde 3-phosphate <=> Glycerone phosphate. Reaction R01015.
Step 5: D-Glyceraldehyde 3-phosphate + Glycerone phosphate <=> D-Fructose 1,6-bisphosphate. D-Fructose 1,6-bisphosphate <=> Glycerone phosphate + D-Glyceraldehyde 3-phosphate (R01068, EC 4.1.2.13). Catalysed by fructose-bisphosphate aldolase, class I: Len3610_11515.
Step 6: D-Fructose 1,6-bisphosphate <=> D-Fructose 6-phosphate. D-Fructose 1,6-bisphosphate + H2O <=> D-Fructose 6-phosphate + Orthophosphate (R00762, EC 3.1.3.11). Catalysed by fructose-1,6-bisphosphatase II: glpX (Len3610_13650).
Step 7: D-Fructose 6-phosphate + D-Glyceraldehyde 3-phosphate <=> D-Erythrose 4-phosphate + D-Xylulose 5-phosphate. Reaction R01067 (tkt), as in step 1 of module M00007.
Step 8: D-Erythrose 4-phosphate + Glycerone phosphate <=> Sedoheptulose 1,7-bisphosphate. Sedoheptulose 1,7-bisphosphate <=> Glycerone phosphate + D-Erythrose 4-phosphate (R01829, EC 4.1.2.13). Catalysed by fructose-bisphosphate aldolase, class I: Len3610_11515.
Step 9: From the product of step 7: D-Erythrose 4-phosphate + D-Fructose 6-phosphate <=> Sedoheptulose 7-phosphate + D-Glyceraldehyde 3-phosphate. Reaction R08575 (fsa), as in step 2 of module M00007.
Step 10: From the product of step 8: Sedoheptulose 1,7-bisphosphate <=> Sedoheptulose 7-phosphate. Reaction R01845.
Step 11: Sedoheptulose 7-phosphate + D-Glyceraldehyde 3-phosphate <=> D-Ribose 5-phosphate + D-Xylulose 5-phosphate. Reaction R01641 (tkt), as in step 3 of module M00007.
Step 12: D-Ribose 5-phosphate <=> D-Ribulose 5-phosphate. Reaction R01056 (rpiA), as in step 5 of module M00007.
Step 13: From the product of step 11: D-Xylulose 5-phosphate <=> D-Ribulose 5-phosphate. Reaction R01529.
Step 14: D-Ribulose 5-phosphate <=> D-Ribulose 1,5-bisphosphate. Reaction R01523.

Pimeloyl-ACP biosynthesis, BioC-BioH pathway, malonyl-ACP => pimeloyl-ACP (module M00572, partly present)
Step 1: Malonyl-[acyl-carrier protein] <=> Malonyl-[acp] methyl ester. Reaction R09543.
Step 2: Malonyl-[acp] methyl ester <=> 3-Ketoglutaryl-[acp] methyl ester. Malonyl-[acp] methyl ester + Malonyl-[acyl-carrier protein] <=> 3-Ketoglutaryl-[acp] methyl ester + CO2 + Acyl-carrier protein (R10115, EC 2.3.1.179). Catalysed by 3-oxoacyl-[acyl-carrier-protein] synthase II: fabF.
Step 3: 3-Ketoglutaryl-[acp] methyl ester <=> 3-Hydroxyglutaryl-[acp] methyl ester. 3-Ketoglutaryl-[acp] methyl ester + NADPH + H+ <=> 3-Hydroxyglutaryl-[acp] methyl ester + NADP+ (R10116, EC 1.1.1.100). Catalysed by 3-oxoacyl-[acyl-carrier protein] reductase: Len3610_03170.
Step 4: 3-Hydroxyglutaryl-[acp] methyl ester <=> Enoylglutaryl-[acp] methyl ester. 3-Hydroxyglutaryl-[acp] methyl ester <=> Enoylglutaryl-[acp] methyl ester + H2O (R10117, EC 4.2.1.59). Catalysed by 3-hydroxyacyl-[acyl-carrier-protein] dehydratase: fabZ.
Step 5: Enoylglutaryl-[acp] methyl ester <=> Glutaryl-[acp] methyl ester. Enoylglutaryl-[acp] methyl ester + NADPH + H+ <=> Glutaryl-[acp] methyl ester + NADP+ (R10118, EC 1.3.1.10). Catalysed by enoyl-[acyl-carrier protein] reductase I: fabI.
Step 6: Glutaryl-[acp] methyl ester <=> 3-Ketopimeloyl-[acp] methyl ester. Glutaryl-[acp] methyl ester + Malonyl-[acyl-carrier protein] <=> 3-Ketopimeloyl-[acp] methyl ester + CO2 + Acyl-carrier protein (R10119, EC 2.3.1.179). Catalysed by 3-oxoacyl-[acyl-carrier-protein] synthase II: fabF.
Step 7: 3-Ketopimeloyl-[acp] methyl ester <=> 3-Hydroxypimeloyl-[acp] methyl ester. 3-Ketopimeloyl-[acp] methyl ester + NADPH + H+ <=> 3-Hydroxypimeloyl-[acp] methyl ester + NADP+ (R10120, EC 1.1.1.100). Catalysed by 3-oxoacyl-[acyl-carrier protein] reductase: Len3610_03170.
Step 8: 3-Hydroxypimeloyl-[acp] methyl ester <=> Enoylpimeloyl-[acp] methyl ester. 3-Hydroxypimeloyl-[acp] methyl ester <=> Enoylpimeloyl-[acp] methyl ester + H2O (R10121, EC 4.2.1.59). Catalysed by 3-hydroxyacyl-[acyl-carrier-protein] dehydratase: fabZ.
Step 9: Enoylpimeloyl-[acp] methyl ester <=> Pimeloyl-[acyl-carrier protein] methyl ester. Enoylpimeloyl-[acp] methyl ester + NADPH + H+ <=> Pimeloyl-[acyl-carrier protein] methyl ester + NADP+ (R10122, EC 1.3.1.10). Catalysed by enoyl-[acyl-carrier protein] reductase I: fabI.
Step 10: Pimeloyl-[acyl-carrier protein] methyl ester <=> Pimeloyl-[acyl-carrier protein]. Reaction R09725.

Menaquinone biosynthesis, chorismate (+ polyprenyl-PP) => menaquinol (module M00116, partly present)
Step 1: Chorismate <=> Isochorismate. Reaction R01717.
Step 2: Isochorismate <=> 2-Succinyl-5-enolpyruvyl-6-hydroxy-3-cyclohexene-1-carboxylate. Isochorismate + 2-Oxoglutarate <=> 2-Succinyl-5-enolpyruvyl-6-hydroxy-3-cyclohexene-1-carboxylate + CO2 (R08165, EC 2.2.1.9). Catalysed by 2-succinyl-5-enolpyruvyl-6-hydroxy-3-cyclohexene-1-carboxylate synthase: menD (Len3610_09285).
Step 3: 2-Succinyl-5-enolpyruvyl-6-hydroxy-3-cyclohexene-1-carboxylate <=> (1R,6R)-6-Hydroxy-2-succinylcyclohexa-2,4-diene-1-carboxylate. 2-Succinyl-5-enolpyruvyl-6-hydroxy-3-cyclohexene-1-carboxylate <=> (1R,6R)-6-Hydroxy-2-succinylcyclohexa-2,4-diene-1-carboxylate + Pyruvate (R08166, EC 4.2.99.20). Catalysed by 2-succinyl-6-hydroxy-2,4-cyclohexadiene-1-carboxylate synthase: menH (Len3610_09280).
Step 4: (1R,6R)-6-Hydroxy-2-succinylcyclohexa-2,4-diene-1-carboxylate <=> 2-Succinylbenzoate. 2-Succinylbenzoate + H2O <=> (1R,6R)-6-Hydroxy-2-succinylcyclohexa-2,4-diene-1-carboxylate (R04031, EC 4.2.1.113). Catalysed by o-succinylbenzoate synthase: menC (Len3610_00760).
Step 5: 2-Succinylbenzoate <=> 2-Succinylbenzoyl-CoA. Reaction R04030.
Step 6: 2-Succinylbenzoyl-CoA <=> 1,4-Dihydroxy-2-naphthoyl-CoA. 2-Succinylbenzoyl-CoA <=> 1,4-Dihydroxy-2-naphthoyl-CoA + H2O (R07263, EC 4.1.3.36). Catalysed by naphthoate synthase: menB (Len3610_08545), menB (Len3610_09275).
Step 7: 1,4-Dihydroxy-2-naphthoyl-CoA <=> 1,4-Dihydroxy-2-naphthoate. 1,4-Dihydroxy-2-naphthoyl-CoA + H2O <=> 1,4-Dihydroxy-2-naphthoate + CoA (R07262, EC 3.1.2.28). Catalysed by 1,4-dihydroxy-2-naphthoyl-CoA hydrolase: Len3610_09300.
Step 8: 1,4-Dihydroxy-2-naphthoate + all-trans-Polyprenyl diphosphate <=> Demethylmenaquinol. Reaction R10757.
Step 9: Demethylmenaquinol <=> Menaquinol. Demethylmenaquinol + S-Adenosyl-L-methionine <=> Menaquinol + S-Adenosyl-L-homocysteine (R09736, EC 2.1.1.163). Catalysed by demethylmenaquinone methyltransferase / 2-methoxy-6-polyprenyl-1,4-benzoquinol methylase: menG (Len3610_05910).

Heme biosynthesis, bacteria, glutamyl-tRNA => coproporphyrin III => heme (module M00926, partly present)
Step 1: L-Glutamyl-tRNA(Glu) <=> (S)-4-Amino-5-oxopentanoate. Reaction R04109.
Step 2: (S)-4-Amino-5-oxopentanoate <=> 5-Aminolevulinate. 5-Aminolevulinate <=> (S)-4-Amino-5-oxopentanoate (R02272, EC 5.4.3.8). Catalysed by glutamate-1-semialdehyde 2,1-aminomutase: hemL (Len3610_08255).
Step 3: 5-Aminolevulinate <=> Porphobilinogen. 2 5-Aminolevulinate <=> Porphobilinogen + 2 H2O (R00036, EC 4.2.1.24). Catalysed by porphobilinogen synthase: hemB (Len3610_08260).
Step 4: Porphobilinogen <=> Hydroxymethylbilane. 4 Porphobilinogen + H2O <=> Hydroxymethylbilane + 4 Ammonia (R00084, EC 2.5.1.61). Catalysed by hydroxymethylbilane synthase: hemC (Len3610_08270).
Step 5: Hydroxymethylbilane <=> Uroporphyrinogen III. Reaction R03165.
Step 6: Uroporphyrinogen III <=> Coproporphyrinogen III. Uroporphyrinogen III <=> Coproporphyrinogen III + 4 CO2 (R03197, EC 4.1.1.37). Catalysed by uroporphyrinogen decarboxylase: hemE (Len3610_01815).
Step 7: Coproporphyrinogen III <=> Coproporphyrin III. Reaction R04178.
Step 8: Coproporphyrin III <=> Fe-coproporphyrin III. Fe-coproporphyrin III + 2 H+ <=> Coproporphyrin III + Fe2+ (R11329, EC 4.99.1.9). Catalysed by protoporphyrin/coproporphyrin ferrochelatase: hemH (Len3610_01820).
Step 9: Fe-coproporphyrin III <=> Heme. Fe-coproporphyrin III + 2 Hydrogen peroxide <=> Heme + 2 CO2 + 4 H2O (R11522, EC 1.3.98.5). Catalysed by hydrogen peroxide-dependent heme synthase: Len3610_13815.

Histidine biosynthesis, PRPP => histidine (module M00026, partly present)
Step 1: 5-Phospho-alpha-D-ribose 1-diphosphate <=> 1-(5-Phospho-D-ribosyl)-ATP. Reaction R01071.
Step 2: 1-(5-Phospho-D-ribosyl)-ATP <=> Phosphoribosyl-AMP. Reaction R04035.
Step 3: Phosphoribosyl-AMP <=> 5-(5-Phospho-D-ribosylaminoformimino)-1-(5-phosphoribosyl)-imidazole-4-carboxamide. Reaction R04037.
Step 4: 5-(5-Phospho-D-ribosylaminoformimino)-1-(5-phosphoribosyl)-imidazole-4-carboxamide <=> N-(5'-Phospho-D-1'-ribulosylformimino)-5-amino-1-(5''-phospho-D-ribosyl)-4-imidazolecarboxamide (R04640, EC 5.3.1.16). Catalysed by phosphoribosylformimino-5-aminoimidazole carboxamide ribotide isomerase: hisA (Len3610_17685).
Step 5: N-(5'-Phospho-D-1'-ribulosylformimino)-5-amino-1-(5''-phospho-D-ribosyl)-4-imidazolecarboxamide <=> D-erythro-1-(Imidazol-4-yl)glycerol 3-phosphate. N-(5'-Phospho-D-1'-ribulosylformimino)-5-amino-1-(5''-phospho-D-ribosyl)-4-imidazolecarboxamide + L-Glutamine <=> D-erythro-1-(Imidazol-4-yl)glycerol 3-phosphate + 1-(5'-Phosphoribosyl)-5-amino-4-imidazolecarboxamide + L-Glutamate (R04558, EC 4.3.2.10). Catalysed by imidazole glycerol-phosphate synthase subunit HisF: hisF (Len3610_17680); imidazole glycerol-phosphate synthase subunit HisH: hisH (Len3610_17690).
Step 6: D-erythro-1-(Imidazol-4-yl)glycerol 3-phosphate <=> 3-(Imidazol-4-yl)-2-oxopropyl phosphate. D-erythro-1-(Imidazol-4-yl)glycerol 3-phosphate <=> 3-(Imidazol-4-yl)-2-oxopropyl phosphate + H2O (R03457, EC 4.2.1.19). Catalysed by imidazoleglycerol-phosphate dehydratase: hisB (Len3610_17695).
Step 7: 3-(Imidazol-4-yl)-2-oxopropyl phosphate <=> L-Histidinol phosphate. Reaction R03243.
Step 8: L-Histidinol phosphate <=> L-Histidinol. Reaction R03013.
Step 9: L-Histidinol <=> L-Histidinal. L-Histidinol + NAD+ <=> L-Histidinal + NADH + H+ (R03012, EC 1.1.1.23). Catalysed by histidinol dehydrogenase: hisD (Len3610_17700).
Step 10: L-Histidinal <=> L-Histidine. L-Histidinal + H2O + NAD+ <=> L-Histidine + NADH + H+ (R01163, EC 1.1.1.23). Catalysed by histidinol dehydrogenase: hisD.

Lysine biosynthesis, acetyl-DAP pathway, aspartate => lysine (module M00525, partly present)
Step 1: L-Aspartate <=> 4-Phospho-L-aspartate. Reaction R00480.
Step 2: 4-Phospho-L-aspartate <=> L-Aspartate 4-semialdehyde. L-Aspartate 4-semialdehyde + Orthophosphate + NADP+ <=> 4-Phospho-L-aspartate + NADPH + H+ (R02291, EC 1.2.1.11). Catalysed by aspartate-semialdehyde dehydrogenase: asd (Len3610_05135).
Step 3: L-Aspartate 4-semialdehyde <=> (2S,4S)-4-Hydroxy-2,3,4,5-tetrahydrodipicolinate. L-Aspartate 4-semialdehyde + Pyruvate <=> (2S,4S)-4-Hydroxy-2,3,4,5-tetrahydrodipicolinate + H2O (R10147, EC 4.3.3.7). Catalysed by 4-hydroxy-tetrahydrodipicolinate synthase: dapA (Len3610_14400).
Step 4: (2S,4S)-4-Hydroxy-2,3,4,5-tetrahydrodipicolinate <=> 2,3,4,5-Tetrahydrodipicolinate. Reaction R04198 or R04199.
Step 5: 2,3,4,5-Tetrahydrodipicolinate <=> N-Acetyl-L-2-amino-6-oxopimelate. 2,3,4,5-Tetrahydrodipicolinate + Acetyl-CoA + H2O <=> N-Acetyl-L-2-amino-6-oxopimelate + CoA (R04364, EC 2.3.1.89). Catalysed by tetrahydrodipicolinate N-acetyltransferase: dapD (Len3610_19105).
Step 6: N-Acetyl-L-2-amino-6-oxopimelate <=> N6-Acetyl-LL-2,6-diaminoheptanedioate. Reaction R04467.
Step 7: N6-Acetyl-LL-2,6-diaminoheptanedioate <=> LL-2,6-Diaminoheptanedioate. Reaction R02733.
Step 8: LL-2,6-Diaminoheptanedioate <=> meso-2,6-Diaminoheptanedioate (R02735, EC 5.1.1.7). Catalysed by diaminopimelate epimerase: Len3610_19120.
Step 9: meso-2,6-Diaminoheptanedioate <=> L-Lysine. meso-2,6-Diaminoheptanedioate <=> L-Lysine + CO2 (R00451, EC 4.1.1.20). Catalysed by diaminopimelate decarboxylase: lysA (Len3610_06140).

Thiamine biosynthesis, prokaryotes, AIR (+ DXP/glycine) => TMP/TPP (module M00895, partly present)
Step 1: Sulfur-carrier protein <=> Adenylyl-[sulfur-carrier protein]. Reaction R07459.
Step 2: Adenylyl-[sulfur-carrier protein] <=> Thiocarboxy-[sulfur-carrier protein]. [Enzyme]-S-sulfanylcysteine + Adenylyl-[sulfur-carrier protein] + Reduced acceptor <=> AMP + Thiocarboxy-[sulfur-carrier protein] + [Enzyme]-cysteine + Acceptor (R07461, EC 2.8.1.4). Catalysed by tRNA uracil 4-sulfurtransferase: thiI (Len3610_08860).
Step 3: New starting compound: Glycine <=> Iminoglycine. Glycine + Oxygen <=> Iminoglycine + Hydrogen peroxide (R07463, EC 1.4.3.19). Catalysed by glycine oxidase: thiO (Len3610_08950).
Step 4: 1-Deoxy-D-xylulose 5-phosphate + Iminoglycine + Thiocarboxy-[sulfur-carrier protein] <=> 2-[(2R,5Z)-2-Carboxy-4-methylthiazol-5(2H)-ylidene]ethyl phosphate. 1-Deoxy-D-xylulose 5-phosphate + Iminoglycine + Thiocarboxy-[sulfur-carrier protein] <=> 2-[(2R,5Z)-2-Carboxy-4-methylthiazol-5(2H)-ylidene]ethyl phosphate + Sulfur-carrier protein + 2 H2O (R10247, EC 2.8.1.10). Catalysed by thiazole synthase: Len3610_08960.
Step 5: 2-[(2R,5Z)-2-Carboxy-4-methylthiazol-5(2H)-ylidene]ethyl phosphate <=> 2-(2-Carboxy-4-methylthiazol-5-yl)ethyl phosphate. Reaction R09977.
Step 6: New starting compound: Aminoimidazole ribotide <=> 4-Amino-2-methyl-5-(phosphooxymethyl)pyrimidine. Reaction R03472.
Step 7: 4-Amino-2-methyl-5-(phosphooxymethyl)pyrimidine <=> 4-Amino-5-hydroxymethyl-2-methylpyrimidine diphosphate. Reaction R04509 (thiD), as in step 3 of module M00899.
Step 8: 4-Amino-5-hydroxymethyl-2-methylpyrimidine diphosphate + 2-(2-Carboxy-4-methylthiazol-5-yl)ethyl phosphate <=> Thiamin monophosphate. Reaction R10712.
Step 9: Thiamin monophosphate <=> Thiamin diphosphate. ATP + Thiamin monophosphate <=> ADP + Thiamin diphosphate (R00617, EC 2.7.4.16). Catalysed by thiamine-monophosphate kinase: thiL (Len3610_18200).

Molybdenum cofactor biosynthesis, GTP => molybdenum cofactor (module M00880, partly present)
Step 1: GTP <=> (8S)-3',8-Cyclo-7,8-dihydroguanosine 5'-triphosphate. GTP + S-Adenosyl-L-methionine + Reduced acceptor <=> (8S)-3',8-Cyclo-7,8-dihydroguanosine 5'-triphosphate + 5'-Deoxyadenosine + L-Methionine + Acceptor (R09394, EC 4.1.99.22). Catalysed by GTP 3',8-cyclase: moaA (Len3610_03950).
Step 2: (8S)-3',8-Cyclo-7,8-dihydroguanosine 5'-triphosphate <=> Precursor Z. (8S)-3',8-Cyclo-7,8-dihydroguanosine 5'-triphosphate + H2O <=> Precursor Z + Diphosphate (R11372, EC 4.6.1.17). Catalysed by cyclic pyranopterin monophosphate synthase: moaC (Len3610_18230).
Step 3: Precursor Z <=> Molybdopterin. Precursor Z + 2 Thiocarboxy-[sulfur-carrier protein] <=> Molybdopterin + 2 Sulfur-carrier protein (R09395, EC 2.8.1.12). Catalysed by molybdopterin synthase catalytic subunit: Len3610_02185.
Step 4: Molybdopterin <=> Adenylated molybdopterin. ATP + Molybdopterin <=> Diphosphate + Adenylated molybdopterin (R09726, EC 2.7.7.75). Catalysed by molybdopterin adenylyltransferase: Len3610_08800.
Step 5: Adenylated molybdopterin <=> Molybdoenzyme molybdenum cofactor. Reaction R09735.

Ornithine-ammonia cycle (module M00978, partly present)
Step 1: Ammonia <=> L-Glutamine. ATP + L-Glutamate + Ammonia <=> ADP + Orthophosphate + L-Glutamine (R00253, EC 6.3.1.2). Catalysed by glutamine synthetase: glnA (Len3610_05340), glnA (Len3610_19085).
Step 2: L-Glutamine <=> Carbamoyl phosphate. 2 ATP + L-Glutamine + HCO3- + H2O <=> 2 ADP + Orthophosphate + L-Glutamate + Carbamoyl phosphate (R00575, EC 6.3.5.5). Catalysed by carbamoyl-phosphate synthase large subunit: carB (Len3610_09660); carbamoyl-phosphate synthase small subunit: carA (Len3610_04520).
Step 3: Carbamoyl phosphate <=> L-Citrulline. Carbamoyl phosphate + L-Ornithine <=> Orthophosphate + L-Citrulline (R01398, EC 2.1.3.3). Catalysed by ornithine carbamoyltransferase: argF (Len3610_09655).
Step 4: L-Citrulline <=> N-(L-Arginino)succinate. Reaction R01954.
Step 5: N-(L-Arginino)succinate <=> L-Arginine. N-(L-Arginino)succinate <=> Fumarate + L-Arginine (R01086, EC 4.3.2.1). Catalysed by argininosuccinate lyase: argH (Len3610_09645).
Step 6: L-Arginine <=> CO2 + Ammonia. Reaction R13308.

Guanine ribonucleotide biosynthesis, IMP => GDP,GTP (module M00050, partly present)
Step 1: IMP <=> Xanthosine 5'-phosphate. IMP + NAD+ + H2O <=> Xanthosine 5'-phosphate + NADH + H+ (R01130, EC 1.1.1.205). Catalysed by IMP dehydrogenase: guaB (Len3610_15760).
Step 2: Xanthosine 5'-phosphate <=> GMP. ATP + Xanthosine 5'-phosphate + Ammonia <=> AMP + Diphosphate + GMP (R01230, EC 6.3.5.2). Catalysed by GMP synthase (glutamine-hydrolysing): guaA (Len3610_19630). Alternatively: ATP + Xanthosine 5'-phosphate + L-Glutamine + H2O <=> AMP + Diphosphate + GMP + L-Glutamate (R01231, EC 6.3.5.2). Catalysed by GMP synthase (glutamine-hydrolysing): guaA.
Step 3: GMP <=> GDP. Reaction R00332.
Step 4: GDP <=> GTP. Reaction R00330.

Ectoine biosynthesis, aspartate => ectoine (module M00033, partly present)
Step 1: L-Aspartate <=> 4-Phospho-L-aspartate. Reaction R00480.
Step 2: 4-Phospho-L-aspartate <=> L-Aspartate 4-semialdehyde. Reaction R02291 (asd), as in step 2 of module M00525.
Step 3: L-Aspartate 4-semialdehyde <=> L-2,4-Diaminobutanoate. L-Glutamate + L-Aspartate 4-semialdehyde <=> 2-Oxoglutarate + L-2,4-Diaminobutanoate (R06977, EC 2.6.1.76). Catalysed by diaminobutyrate-2-oxoglutarate transaminase: ectB (Len3610_02540).
Step 4: L-2,4-Diaminobutanoate <=> N(gamma)-Acetyldiaminobutyrate. L-2,4-Diaminobutanoate + Acetyl-CoA <=> N(gamma)-Acetyldiaminobutyrate + CoA (R06978, EC 2.3.1.178). Catalysed by L-2,4-diaminobutyric acid acetyltransferase: ectA (Len3610_02535).
Step 5: N(gamma)-Acetyldiaminobutyrate <=> Ectoine. Reaction R06979.

Isoleucine biosynthesis, pyruvate => 2-oxobutanoate (module M00535, partly present)
Step 1: Pyruvate <=> (R)-2-Methylmalate. Reaction R07399.
Step 2: (R)-2-Methylmalate <=> 2-Methylmaleate. (R)-2-Methylmalate <=> 2-Methylmaleate + H2O (R03896, EC 4.2.1.35). Catalysed by 3-isopropylmalate/(R)-2-methylmalate dehydratase large subunit: leuC; 3-isopropylmalate/(R)-2-methylmalate dehydratase small subunit: leuD.
Step 3: 2-Methylmaleate <=> D-erythro-3-Methylmalate. 2-Methylmaleate + H2O <=> D-erythro-3-Methylmalate (R03898, EC 4.2.1.35). Catalysed by 3-isopropylmalate/(R)-2-methylmalate dehydratase large subunit: leuC; 3-isopropylmalate/(R)-2-methylmalate dehydratase small subunit: leuD.
Step 4: D-erythro-3-Methylmalate <=> 2-Oxobutanoate. 2-Oxobutanoate + CO2 + NADH + H+ <=> D-erythro-3-Methylmalate + NAD+ (R00994, EC 1.1.1.85). Catalysed by 3-isopropylmalate dehydrogenase: leuB.

dTDP-D-Fuc4NAc biosynthesis, Glc-1P => dTDP-D-Fuc4NAc (module M01025, partly present)
Step 1: D-Glucose 1-phosphate <=> dTDP-glucose. dTTP + D-Glucose 1-phosphate <=> Diphosphate + dTDP-glucose (R02328, EC 2.7.7.24). Catalysed by glucose-1-phosphate thymidylyltransferase: rfbA (Len3610_10815).
Step 2: dTDP-glucose <=> dTDP-4-oxo-6-deoxy-D-glucose. dTDP-glucose <=> dTDP-4-oxo-6-deoxy-D-glucose + H2O (R06513, EC 4.2.1.46). Catalysed by dTDP-glucose 4,6-dehydratase: rfbB (Len3610_10820).
Step 3: dTDP-4-oxo-6-deoxy-D-glucose <=> dTDP-4-amino-4,6-dideoxy-D-galactose. dTDP-4-amino-4,6-dideoxy-D-galactose + 2-Oxoglutarate <=> dTDP-4-oxo-6-deoxy-D-glucose + L-Glutamate (R04438, EC 2.6.1.59). Catalysed by dTDP-4-amino-4,6-dideoxygalactose transaminase: rffA (Len3610_10840).
Step 4: dTDP-4-amino-4,6-dideoxy-D-galactose <=> dTDP-4-acetamido-4,6-dideoxy-alpha-D-galactose. Reaction R10142.

Galactose degradation, Leloir pathway, galactose => alpha-D-glucose-1P (module M00632, partly present)
Step 1: D-Galactose <=> alpha-D-Galactose. Reaction R10619.
Step 2: alpha-D-Galactose <=> alpha-D-Galactose 1-phosphate. Reaction R01092.
Step 3: alpha-D-Galactose 1-phosphate + UDP-glucose <=> UDP-alpha-D-galactose + D-Glucose 1-phosphate. UDP-glucose + alpha-D-Galactose 1-phosphate <=> D-Glucose 1-phosphate + UDP-alpha-D-galactose (R00955, EC 2.7.7.12). Catalysed by UDPglucose--hexose-1-phosphate uridylyltransferase: galT (Len3610_12810).
Step 4: UDP-alpha-D-galactose <=> UDP-glucose. UDP-glucose <=> UDP-alpha-D-galactose (R00291, EC 5.1.3.2). Catalysed by UDP-glucose 4-epimerase: galE (Len3610_12805).

UDP-GalNAcA biosynthesis, UDP-GlcNAc => UDP-GalNAcA (module M01036, partly present)
Step 1: UDP-N-acetyl-alpha-D-glucosamine <=> UDP-N-acetyl-2-amino-2-deoxy-D-glucuronate. UDP-N-acetyl-alpha-D-glucosamine + 2 NAD+ + H2O <=> UDP-N-acetyl-2-amino-2-deoxy-D-glucuronate + 2 NADH + 2 H+ (R00421, EC 1.1.1.136). Catalysed by UDP-N-acetyl-D-glucosamine/UDP-N-acetyl-D-galactosamine dehydrogenase: Len3610_13095.
Step 2: UDP-N-acetyl-2-amino-2-deoxy-D-glucuronate <=> UDP-N-acetyl-D-galactosaminuronic acid. Reaction R08706.
Step 3: From the substrate of step 1: UDP-N-acetyl-alpha-D-glucosamine <=> UDP-N-acetyl-D-galactosamine. Reaction R00418.
Step 4: UDP-N-acetyl-D-galactosamine <=> UDP-N-acetyl-D-galactosaminuronic acid. UDP-N-acetyl-D-galactosamine + 2 NAD+ + H2O <=> UDP-N-acetyl-D-galactosaminuronic acid + 2 NADH + 2 H+ (R06894, EC 1.1.1.-). Catalysed by UDP-N-acetyl-D-glucosamine/UDP-N-acetyl-D-galactosamine dehydrogenase: Len3610_13095.

Further reactions
* Acetyl-CoA <=> Malonyl-CoA. ATP + Acetyl-CoA + HCO3- <=> ADP + Orthophosphate + Malonyl-CoA (R00742, EC 6.4.1.2). Catalysed by acetyl-CoA carboxylase, biotin carboxylase subunit: Len3610_05490; acetyl-CoA carboxylase carboxyl transferase subunit alpha: accA (Len3610_08700); acetyl-CoA carboxylase carboxyl transferase subunit beta: Len3610_08705.
* (R)-Methylmalonyl-CoA <=> Succinyl-CoA (R00833, EC 5.4.99.2). Catalysed by methylmalonyl-CoA mutase, C-terminal domain: mce (Len3610_06345).
* trans,trans-Farnesyl diphosphate <=> Presqualene diphosphate. 2 trans,trans-Farnesyl diphosphate <=> Diphosphate + Presqualene diphosphate (R00702, EC 2.5.1.21). Catalysed by farnesyl-diphosphate farnesyltransferase: Len3610_17185.
* Presqualene diphosphate <=> Squalene. Presqualene diphosphate + NADPH + H+ <=> Diphosphate + Squalene + NADP+ (R02872, EC 2.5.1.21). Catalysed by farnesyl-diphosphate farnesyltransferase: Len3610_17185.
* Malonyl-CoA + Acyl-carrier protein <=> Malonyl-[acyl-carrier protein]. Malonyl-CoA + Acyl-carrier protein <=> CoA + Malonyl-[acyl-carrier protein] (R01626, EC 2.3.1.39). Catalysed by [acyl-carrier-protein] S-malonyltransferase: fabD (Len3610_04715).
* 3-Oxo-OPC8-CoA <=> OPC6-CoA. OPC6-CoA + Acetyl-CoA <=> CoA + 3-Oxo-OPC8-CoA (R07891, EC 2.3.1.16). Catalysed by acetyl-CoA acyltransferase: Len3610_09715, Len3610_17900.
* 3-Oxo-OPC6-CoA <=> OPC4-CoA. OPC4-CoA + Acetyl-CoA <=> CoA + 3-Oxo-OPC6-CoA (R07895, EC 2.3.1.16). Catalysed by acetyl-CoA acyltransferase: Len3610_09715, Len3610_17900.
* 3-Oxo-OPC4-CoA <=> (+)-7-Isojasmonic acid CoA. (+)-7-Isojasmonic acid CoA + Acetyl-CoA <=> CoA + 3-Oxo-OPC4-CoA (R07899, EC 2.3.1.16). Catalysed by acetyl-CoA acyltransferase: Len3610_09715, Len3610_17900.
* Pyruvate <=> Oxaloacetate. ATP + Pyruvate + HCO3- <=> ADP + Orthophosphate + Oxaloacetate (R00344, EC 6.4.1.1). Catalysed by pyruvate carboxylase: pyc (Len3610_04220).
* 2-Oxoglutarate <=> L-Glutamate. L-Glutamate + NADP+ + H2O <=> 2-Oxoglutarate + Ammonia + NADPH + H+ (R00248, EC 1.4.1.13). Catalysed by glutamate synthase (NADPH) large chain: gltB (Len3610_19075).
